filtered-Reactions.tbl (DriesClose/Validation-PaRMMoSaHN): adipate biosynthesis
Organism: an organism or community that the file does not name
20 reactions and 3 genes.

reaction | equation | compartment | EC | gene rule | PMID
rxn00598_c0: Succinyl-CoA:acetyl-CoA C-acyltransferase | CoA + 3-Oxoadipyl-CoA => Acetyl-CoA + Succinyl-CoA | cytosol | 2.3.1.9, 2.3.1.16 | BCPNCO_14705 or BCPNCO_19510 | -
rxn01451_c0: (S)-3-Hydroxybutanoyl-CoA:NAD+ oxidoreductase | NAD + (S)-3-Hydroxybutyryl-CoA <=> H+ + NADH + Acetoacetyl-CoA | cytosol | 1.1.1.35 | BCPNCO_13885 | -
rxn03239_c0: (S)-3-Hydroxyhexadecanoyl-CoA:NAD+ oxidoreductase | NAD + (S)-3-Hydroxyhexadecanoyl-CoA <=> H+ + NADH + 3-Oxopalmitoyl-CoA | cytosol | 1.1.1.35 | BCPNCO_13885 | -
rxn03242_c0: (S)-3-Hydroxydodecanoyl-CoA:NAD+ oxidoreductase | NAD + (S)-3-Hydroxydodecanoyl-CoA <=> H+ + NADH + 3-Oxododecanoyl-CoA | cytosol | 1.1.1.35 | BCPNCO_13885 | -
rxn03244_c0: (S)-Hydroxydecanoyl-CoA:NAD+ oxidoreductase | NAD + (S)-Hydroxydecanoyl-CoA <=> H+ + NADH + 3-Oxodecanoyl-CoA | cytosol | 1.1.1.35 | BCPNCO_13885 | -
rxn03246_c0: (S)-Hydroxyoctanoyl-CoA:NAD+ oxidoreductase | NAD + (S)-Hydroxyoctanoyl-CoA <=> H+ + NADH + 3-Oxooctanoyl-CoA | cytosol | 1.1.1.35 | BCPNCO_13885 | -
rxn03249_c0: (S)-Hydroxyhexanoyl-CoA:NAD+ oxidoreductase | NAD + (S)-Hydroxyhexanoyl-CoA <=> H+ + NADH + 3-Oxohexanoyl-CoA | cytosol | 1.1.1.35 | BCPNCO_13885 | -
rxn03287_c0: 3alpha,7alpha,24-trihydroxy-5beta-cholestanoyl-CoA:NAD+ oxidoreductase | NAD + 3alpha,7alpha,24-Trihydroxy-5beta-cholestanoyl-CoA <=> H+ + NADH + 3alpha,7alpha-Dihydroxy-5beta-24-oxocholestanoyl-CoA | cytosol | 1.1.1.35 | BCPNCO_13885 | -
rxn03289_c0: 3alpha,7alpha,12alpha,24-tetrahydroxy-5beta-cholestanoyl-CoA:NAD+ oxidoreductase | NAD + 3alpha,7alpha,12alpha,24-Tetrahydroxy-5beta-cholestanoyl-CoA <=> H+ + NADH + 3alpha,7alpha,12alpha-Trihydroxy-5beta-24-oxocholestanoyl-CoA | cytosol | 1.1.1.35 | BCPNCO_13885 | -
rxn15495_c0: 3alpha,7alpha,12alpha,24-tetrahydroxy-5beta-cholestanoyl-CoA:NAD+ oxidoreductase | NAD + (24R,25R)-3alpha,7alpha,12alpha,24-Tetrahydroxy-5beta-cholestan-26- oyl-CoA <=> H+ + NADH + 3alpha,7alpha,12alpha-Trihydroxy-5beta-24-oxocholestanoyl-CoA | cytosol | 1.1.1.35 | BCPNCO_13885 | -
rxn03860_c0: (3S)-3-Hydroxyacyl-CoA:NAD+ oxidoreductase | NAD + (Hydroxymethylphenyl)succinyl-CoA <=> H+ + NADH + Benzoylsuccinyl-CoA | cytosol | 1.1.1.35 | BCPNCO_13885 | -
rxn04750_c0: (S)-3-hydroxyacyl-CoA:NAD+ oxidoreductase | H+ + NADH + 3-Oxoadipyl-CoA => NAD + (3S)-3-Hydroxyadipyl-CoA | cytosol | 1.1.1.35 | BCPNCO_13885 | -
rxn06037_c0: (3S)-3-Hydroxyacyl-CoA:NAD+ oxidoreductase | NAD + (S)-3-Hydroxyacyl-CoA <=> H+ + NADH + 3-Oxoacyl-CoA | cytosol | 1.1.1.35 | BCPNCO_13885 | -
rxn06777_c0: (S)-3-Hydroxytetradecanoyl-CoA:NAD+ oxidoreductase | H+ + NADH + 3-Oxotetradecanoyl-CoA => NAD + (S)-3-Hydroxytetradecanoyl-CoA | cytosol | 1.1.1.35 | BCPNCO_13885 | -
rxn07680_c0: rxn07680 | NAD + 3-Hydroxy-OPC8-CoA <=> H+ + NADH + 3-Oxo-OPC8-CoA | cytosol | 1.1.1.35 | BCPNCO_13885 | -
rxn07684_c0: rxn07684 | NAD + 3-Hydroxy-OPC6-CoA <=> H+ + NADH + 3-Oxo-OPC6-CoA | cytosol | 1.1.1.35 | BCPNCO_13885 | -
rxn07688_c0: rxn07688 | NAD + 3-Hydroxy-OPC4-CoA <=> H+ + NADH + 3-Oxo-OPC4-CoA | cytosol | 1.1.1.35 | BCPNCO_13885 | -
rxn07883_c0: 3-hydroxy-5-methylhex-4-enoyl-CoA:NAD+ oxidoreductase | NAD + 3-Hydroxy-5-methylhex-4-enoyl-CoA <=> H+ + NADH + 5-Methyl-3-oxo-4-hexenoyl-CoA | cytosol | 1.1.1.35 | BCPNCO_13885 | -
rxn08700_c0: 3-hydroxyacyl-CoA dehydrogenase (3-oxooctadecanoyl-CoA) | NAD + (S)-3-Hydroxyoctadecanoyl-CoA => H+ + NADH + 3-Oxostearoyl-CoA | cytosol | 1.1.1.35 | BCPNCO_13885 | -
rxn15510_c0: 3-Hydroxy-2-methylpropanoate:NAD+ oxidoreductase | NAD + (2R)-3-hydroxy-2-methylpropanoate <=> H+ + NADH + (2S)-2-methyl-3-oxopropanoate | cytosol | 1.1.1.35 | BCPNCO_13885 | -